Cardiolipin Biosynthesis CL(10:0/12:0/14:0/24:1(9Z)) (PW003752)

Organism: Saccharomyces cerevisiae S288C
Source: YMDB

Proteins
Probable 1-acyl-sn-glycerol-3-phosphate acyltransferase (SLC1, YDL052C, P33333); Glycerol-3-phosphate O-acyltransferase 1 (GPT1, YBL011W, P32784); Glycerol-3-phosphate O-acyltransferase 2 (GPT2, YKR067W, P36148); Lysophospholipid acyltransferase (ALE1, YOR175C, Q08548); CDP-diacylglycerol--glycerol-3-phosphate 3-phosphatidyltransferase (PGS1, YCL004W, P25578); Phosphatidate cytidylyltransferase (CDS1, YBR029C, P38221); Cardiolipin synthase (CRD1, YDL142C, Q07560); Lipase 5 (TGL5, YOR081C, Q12043); Lipase 4 (TGL4, YKR089C, P36165); Phosphatidylglycerophosphatase GEP4, mitochondrial (GEP4, YHR100C, P38812); Taz1p (N1NWI7); Cld1p (N1P9W4); Mitochondrial distribution and morphology protein 35 (MDM35, YKL053C-A, O60200); Mitochondrial distribution and morphology protein 10 (MDM10, YAL010C, P18409); Maintenance of mitochondrial morphology protein 1 (MMM1, YLL006W, P41800); Mitochondrial distribution and morphology protein 34 (MDM34, YGL219C, P53083); Phosphatidate cytidylyltransferase, mitochondrial (TAM41, YGR046W, P53230); Protein UPS1, mitochondrial (UPS1, YLR193C, Q05776); Lysophosphatidic acid:oleoyl-CoA acyltransferase 1 (LOA1, YPR139C, Q06508); Mitochondrial distribution and morphology protein 12 (MDM12, YOL009C, Q92328)

Metabolites
Coenzyme A; Glycerol 3-phosphate; Pyrophosphate; LPA(16:0/0:0); Cytidine triphosphate; Palmityl-CoA; Dihydroxyacetone phosphate; Cytidine monophosphate; NADPH; NADP; hexadec-2-enoyl-CoA; palmitoyl-CoA; hydron; water; phosphate; PA(16:0/16:1(9Z)); CL(10:0/12:0/14:0/24:1(9Z)); 1-MLCL(0:0/10:0/12:0/14:0); 2-MLCL(10:0/12:0/14:0/0:0); CDP-DG(10:0/12:0); CDP-DG(14:0/24:1(9Z)); PA(10:0/12:0); PGP(16:0/16:0); PG(16:0/16:0); Glycerone phosphate

Reactions of these enzymes among the pathway's metabolites
1. PA(10:0/12:0) + Hydrogen Ion + Cytidine triphosphate => Pyrophosphate + CDP-DG(10:0/12:0); enzyme: Phosphatidate cytidylyltransferase (CDS1), Phosphatidate cytidylyltransferase, mitochondrial (TAM41)
2. CDP-DG(10:0/12:0) + Glycerol 3-phosphate => PGP(16:0/16:0) + Hydrogen Ion + Cytidine monophosphate; enzyme: CDP-diacylglycerol--glycerol-3-phosphate 3-phosphatidyltransferase (PGS1)
3. PGP(16:0/16:0) + water => phosphate + PG(16:0/16:0); enzyme: Phosphatidylglycerophosphatase GEP4, mitochondrial (GEP4)
4. PG(16:0/16:0) + CDP-DG(14:0/24:1(9Z)) => Cytidine monophosphate + Hydrogen Ion + CL(10:0/12:0/14:0/24:1(9Z)); enzyme: Cardiolipin synthase (CRD1)
5. CL(10:0/12:0/14:0/24:1(9Z)) => 1-MLCL(0:0/10:0/12:0/14:0); enzyme: Cld1p (N1P9W4)
6. 2-MLCL(10:0/12:0/14:0/0:0) => CL(10:0/12:0/14:0/24:1(9Z)); enzyme: Taz1p (N1NWI7)